AGORA2 Acinetobacter baumannii Naval 17: Lysine metabolism
Organism: Acinetobacter baumannii Naval 17
10 reactions and 15 genes.

reaction | equation | compartment | EC | gene rule | PMID
4HTHDS: 4-hydroxy-tetrahydrodipicolinate synthase | L-Aspartate 4-semialdehyde + Pyruvate ⇌ 4-hydroxy-tetrahydrodipicolinate + Water + proton | cytosol | - | 903896.3.1147.peg or 903896.3.1439.peg or 903896.3.2128.peg | -
4HTHDR: 4-hydroxy-tetrahydrodipicolinate reductase | 4-hydroxy-tetrahydrodipicolinate + proton + Nicotinamide adenine dinucleotide - reduced ⇌ Water + Nicotinamide adenine dinucleotide + 2,3,4,5-Tetrahydrodipicolinate | cytosol | - | 903896.3.1170.peg | -
THDPS: tetrahydrodipicolinate succinylase | Water + Succinyl-CoA + 2,3,4,5-Tetrahydrodipicolinate → Coenzyme A + N-Succinyl-2-L-amino-6-oxoheptanedioate | cytosol | 2.3.1.117 | 903896.3.126.peg | -
SDPTA: succinyldiaminopimelate transaminase | 2-Oxoglutarate + N-Succinyl-LL-2,6-diaminoheptanedioate ⇌ L-glutamate + N-Succinyl-2-L-amino-6-oxoheptanedioate | cytosol | 2.6.1.17 | 903896.3.3492_10.peg | -
ACEDIPIT: Acetyl-L,L-diaminopimelate aminotransferase | 2-Oxoglutarate + N6-Acetyl-LL-2,6-diaminoheptanedioate ⇌ N Acetyl L 2 amino 6 oxopimelate + L-glutamate | cytosol | 2.6.1.- | 903896.3.109.peg or 903896.3.1907.peg | -
DAPDA: N-acetyl-L,L-diaminopimelate deacetylase | Water + N6-Acetyl-LL-2,6-diaminoheptanedioate ⇌ LL-2,6-Diaminoheptanedioate + Acetate | cytosol | 3.5.1.47 | 903896.3.65_17.peg | -
DAPE: diaminopimelate epimerase | LL-2,6-Diaminoheptanedioate ⇌ meso-2,6-Diaminoheptanedioate | cytosol | 5.1.1.7 | ACINNAV7_RS05230 | -
DAPDC: diaminopimelate decarboxylase | meso-2,6-Diaminoheptanedioate + proton → Carbon dioxide + L-lysine | cytosol | 4.1.1.20 | 903896.3.2065_22.peg or 903896.3.3426_22.peg or 903896.3.591_21.peg | -
LYSAM: Lysine 2,3-aminomutase (EC 5.4.3.2) | L-lysine ⇌ (3S)-3,6-Diaminohexanoate | cytosol | 5.4.3.2 | ACINNAV7_RS06415 | -
SDPDS: succinyl-diaminopimelate desuccinylase | Water + N-Succinyl-LL-2,6-diaminoheptanedioate → LL-2,6-Diaminoheptanedioate + Succinate | cytosol | 3.5.1.18 | 903896.3.561.peg | -